EMBL GEMs Clostridium pasteurianum DSM 525 ATCC 6013: Purine and Pyrimidine Biosynthesis
Organism: Clostridium pasteurianum DSM 525 ATCC 6013
24 reactions and 29 genes.
The model file names no subsystems; reactions are grouped by the subsystem or pathway that their identifiers have in BiGG, VMH, KEGG or MetaCyc, so a group may be only a fragment of its pathway.

1. Adenylosuccinate synthase, EC 6.3.4.4
   L-Aspartate + GTP + IMP => N6-(1,2-Dicarboxyethyl)-AMP + GDP + 2 H+ + Phosphate  (cytosol)
   Genes: AQ983_RS19425 [WP_003445054_1]

2. Adenylsuccinate lyase, EC 4.3.2.2
   N6-(1,2-Dicarboxyethyl)-AMP <=> AMP + Fumarate  (cytosol)
   Genes: purB [WP_003442300_1]

3. Adenylosuccinate lyase, EC 4.3.2.2
   (S)-2-[5-Amino-1-(5-phospho-D-ribosyl)imidazole-4-carboxamido]succinate <=> 5-Amino-1-(5-Phospho-D-ribosyl)imidazole-4-carboxamide + Fumarate  (cytosol)
   Genes: purB [WP_003442300_1]

4. Phosphoribosylaminoimidazolecarboxamide formyltransferase, EC 2.1.2.3
   10-Formyltetrahydrofolate + 5-Amino-1-(5-Phospho-D-ribosyl)imidazole-4-carboxamide <=> 5-Formamido-1-(5-phospho-D-ribosyl)imidazole-4-carboxamide + 5,6,7,8-Tetrahydrofolate  (cytosol)
   Genes: AQ983_RS01810 [WP_003441016_1] or purH [WP_003447551_1]

5. IMP cyclohydrolase, EC 3.5.4.10
   H2O + IMP <=> 5-Formamido-1-(5-phospho-D-ribosyl)imidazole-4-carboxamide  (cytosol)
   Genes: AQ983_RS01810 [WP_003441016_1] or purH [WP_003447551_1]

6. Phosphoribosylglycinamide formyltransferase, EC 2.1.2.2
   10-Formyltetrahydrofolate + N1-(5-Phospho-D-ribosyl)glycinamide <=> N2-Formyl-N1-(5-phospho-D-ribosyl)glycinamide + H+ + 5,6,7,8-Tetrahydrofolate  (cytosol)
   Genes: purN [WP_003447550_1]

7. Phosphoribosylformylglycinamidine synthase, EC 6.3.5.3
   ATP + N2-Formyl-N1-(5-phospho-D-ribosyl)glycinamide + L-Glutamine + H2O => ADP + 2-(Formamido)-N1-(5-phospho-D-ribosyl)acetamidine + L-Glutamate + H+ + Phosphate  (cytosol)
   Genes: AQ983_RS12085 [WP_003447542_1]

8. Phosphoribosylaminoimidazole synthase, EC 6.3.3.1
   ATP + 2-(Formamido)-N1-(5-phospho-D-ribosyl)acetamidine => ADP + 5-amino-1-(5-phospho-D-ribosyl)imidazole + 2 H+ + Phosphate  (cytosol)
   Genes: purM [WP_003447549_1]

9. Phosphoribosylaminoimidazole carboxylase, EC 6.3.4.18
   5-amino-1-(5-phospho-D-ribosyl)imidazole + ATP + Bicarbonate => 5-phosphoribosyl-5-carboxyaminoimidazole + ADP + H+ + Phosphate  (cytosol)
   Genes: larB [WP_004455344_1]

10. Phosphoribosylaminoimidazole carboxylase (mutase rxn), EC 5.4.99.18
   5-amino-1-(5-phospho-D-ribosyl)imidazole-4-carboxylate <=> 5-phosphoribosyl-5-carboxyaminoimidazole  (cytosol)
   Genes: larB [WP_004455344_1]

11. Aspartate carbamoyltransferase, EC 2.1.3.2
   L-Aspartate + Carbamoyl phosphate => N-Carbamoyl-L-aspartate + H+ + Phosphate  (cytosol)
   Genes: AQ983_RS13115 [WP_003442673_1] and pyrB [WP_003442675_1]

12. Dihydroorotase, EC 3.5.2.3
   (S)-Dihydroorotate + H2O <=> N-Carbamoyl-L-aspartate + H+  (cytosol)
   Genes: AQ983_RS13110 [WP_003442670_1]

13. CTP synthase (glutamine), EC 6.3.4.2
   ATP + L-Glutamine + H2O + UTP => ADP + CTP + L-Glutamate + 2 H+ + Phosphate  (cytosol)
   Genes: AQ983_RS01245 [WP_003440685_1]

14. Dihydroorotic acid (menaquinone-8)
   (S)-Dihydroorotate + Menaquinone 8 => Menaquinol 8 + Orotate  (cytosol)
   Genes: AQ983_RS13095 [WP_003442657_1] and AQ983_RS13100 [WP_003442660_1]

15. Orotate phosphoribosyltransferase, EC 2.4.2.10
   Orotidine 5'-phosphate + Diphosphate <=> Orotate + 5-Phospho-alpha-D-ribose 1-diphosphate  (cytosol)
   Genes: pyrE [WP_003442654_1]

16. Glutamine phosphoribosyldiphosphate amidotransferase, EC 2.4.2.14
   L-Glutamine + H2O + 5-Phospho-alpha-D-ribose 1-diphosphate => L-Glutamate + Diphosphate + 5-Phospho-beta-D-ribosylamine  (cytosol)
   Genes: purF [WP_003447548_1]

17. Phosphoribosylglycinamide synthase, EC 6.3.4.13
   ATP + Glycine + 5-Phospho-beta-D-ribosylamine <=> ADP + N1-(5-Phospho-D-ribosyl)glycinamide + H+ + Phosphate  (cytosol)
   Genes: purD [WP_003447552_1]

18. Dihydoorotic acid dehydrogenase  irreversible, EC 1.3.99.11
   (S)-Dihydroorotate + O2 => Hydrogen peroxide + Orotate  (cytosol)
   Genes: AQ983_RS09435 [WP_003444303_1] and dusB [WP_004455594_1]

19. IMP dehydrogenase, EC 1.1.1.205
   H2O + IMP + Nicotinamide adenine dinucleotide => H+ + Nicotinamide adenine dinucleotide - reduced + Xanthosine 5'-phosphate  (cytosol)
   Genes: AQ983_RS01550 [WP_003440840_1] or guaB [WP_003443075_1] or AQ983_RS06370 [WP_003446228_1] or AQ983_RS07145 [WP_003447317_1]

20. GMP synthase, EC 6.3.5.2
   ATP + Ammonium + Xanthosine 5'-phosphate => AMP + GMP + 2 H+ + Diphosphate  (cytosol)
   Genes: AQ983_RS18605 [WP_003447698_1]

21. Guanylate kinase  GMPdATP, EC 2.7.4.8
   DATP + GMP <=> DADP + GDP  (cytosol)
   Genes: gmk [WP_003442080_1]

22. GMP synthase, EC 6.3.5.2
   ATP + L-Glutamine + H2O + Xanthosine 5'-phosphate => AMP + L-Glutamate + GMP + 2 H+ + Diphosphate  (cytosol)
   Genes: guaA [WP_003443073_1] or larE [WP_003443450_1] or AQ983_RS18605 [WP_003447698_1]

23. Orotidine-5'-phosphate decarboxylase, EC 4.1.1.23
   H+ + Orotidine 5'-phosphate => CO2 + UMP  (cytosol)
   Genes: pyrF [WP_003442668_1]

24. Phosphoribosylaminoimidazolesuccinocarboxamide synthase, EC 6.3.2.6
   5-amino-1-(5-phospho-D-ribosyl)imidazole-4-carboxylate + L-Aspartate + ATP => (S)-2-[5-Amino-1-(5-phospho-D-ribosyl)imidazole-4-carboxamido]succinate + ADP + H+ + Phosphate  (cytosol)
   Genes: purC [WP_003447546_1]

Genes: purB, AQ983_RS19425, AQ983_RS01810, purH, larB, AQ983_RS13115, pyrB, AQ983_RS01245, AQ983_RS13095, AQ983_RS13100, AQ983_RS09435, dusB, AQ983_RS13110, purN, gmk, purF, AQ983_RS18605, guaA, larE, AQ983_RS01550, guaB, AQ983_RS06370, AQ983_RS07145, pyrF, pyrE, purD, purM, purC, AQ983_RS12085